AGORA2 Cutibacterium acnes HL059PA2: NAD metabolism
Organism: Cutibacterium acnes HL059PA2
17 reactions and 24 genes.

reaction | equation | compartment | EC | gene rule | PMID
NADK: NAD Kinase | ATP + NAD+ → ADP + H+ + NADP+ | cytosol | 2.7.1.23 | WP_002524878.1 or HMPREF9590_RS01500 | -
NADK2: NAD kinase (dTTP) | dTTP + NAD+ → dTDP + H+ + NADP+ | cytosol | 2.7.1.23 | HMPREF9590_RS01500 or WP_002524878.1 | -
NADPPPS: NADP phosphatase | H2O + NADP+ → NAD+ + phosphate | cytosol | 3.1.3.-, 3.1.3.1, 3.1.3.2 | WP_032500099.1 | -
NMNAT: nicotinamide-nucleotide adenylyltransferase | ATP + H+ + NMN → NAD+ + Diphosphate | cytosol | 2.7.7.1, 2.7.7.18 | (WP_002524863.1 or HMPREF9590_RS00830) or HMPREF9590_RS04170 | -
NMNPH: NMN phosphatase | ADP + H+ + NMN → ATP + N-Ribosylnicotinamide | cytosol | 3.1.3.2 | HMPREF9590_RS05880 | -
PNP: Purine-Nucleoside Phosphorylase | phosphate + N-Ribosylnicotinamide ⇌ H+ + Nicotinamide + alpha-D-Ribose 1-phosphate | cytosol | 2.4.2.-, 2.4.2.1 | HMPREF9590_RS00715 or WP_002519602.1 | -
NNAM: nicotinamidase | H2O + Nicotinamide → Nicotinate + Ammonium | cytosol | 3.5.1.19 | HMPREF9590_RS03480 or WP_002515543.1 | -
NAPRT: NAPRTase | H+ + Nicotinate + 5-Phospho-alpha-D-ribose 1-diphosphate → Nicotinate D-ribonucleotide + Diphosphate | cytosol | 2.4.2.11 | HMPREF9590_RS00905 or WP_002517652.1 | -
NNATr: Nicotinate-Nucleotide Adenylyltransferase | ATP + H+ + Nicotinate D-ribonucleotide → Deamino-NAD+ + Diphosphate | cytosol | 2.7.7.1, 2.7.7.18 | 765092.3.1494_4.peg | -
NADS1: NAD synthase (nh3) | ATP + Deamino-NAD+ + Ammonium → AMP + H+ + NAD+ + Diphosphate | cytosol | 6.3.1.5, 6.3.5.1 | 765092.3.322.peg | -
NADS2: NAD Synthase (Glutamine-Hydrolysing) | ATP + Deamino-NAD+ + L-glutamine + H2O → AMP + L-glutamate + H+ + NAD+ + Diphosphate | cytosol | 6.3.5.1 | HMPREF9590_RS09585 | -
NNDMBRT: Nicotinate-nucleotide dimethylbenzimidazole phosphoribosyltransferase | 5,6-Dimethylbenzimidazole + Nicotinate D-ribonucleotide → N1-(5-Phospho-alpha-D-ribosyl)-5,6-dimethylbenzimidazole + H+ + Nicotinate | cytosol | 2.4.2.21 | HMPREF9590_RS09005 or WP_002524712.1 or HMPREF9590_RS03675 | -
NP1_r: nucleotide phosphatase | H+ + Nicotinate + alpha-D-Ribose 1-phosphate ⇌ Nicotinate D-ribonucleoside + phosphate | cytosol | 2.4.2.1 | HMPREF9590_RS00715 or WP_002519602.1 | -
NT5C: Nicotinate D-Ribonucleotide Phosphohydrolase | H2O + Nicotinate D-ribonucleotide → Nicotinate D-ribonucleoside + phosphate | cytosol | 3.1.3.-, 3.1.3.5 | HMPREF9590_RS10605 or HMPREF9590_RS10610 | -
r0527: Nicotinamide-D-Ribonucleotide Amidohydrolase | H2O + NMN ⇌ Ammonium + Nicotinate D-ribonucleotide | cytosol | 3.5.1.42 | WP_002517003.1 | -
THD1: NAD(P) transhydrogenase (B-specific) | NAD+ + NADPH ⇌ NADH + NADP+ | cytosol | 1.6.1.1 | HMPREF9590_RS05160 or HMPREF9590_RS05155 | -
THD2: NAD(P) transhydrogenase | 2 H+ [extracellular space] + NADH [cytosol] + NADP+ [cytosol] → 2 H+ [cytosol] + NAD+ [cytosol] + NADPH [cytosol] | several | 1.6.1.1 | HMPREF9590_RS05160 and HMPREF9590_RS05155 | -

Genes: WP_002524878.1, HMPREF9590_RS01500, WP_032500099.1, 765092.3.322.peg, HMPREF9590_RS09585, HMPREF9590_RS00905, WP_002517652.1, WP_002524863.1, HMPREF9590_RS00830, HMPREF9590_RS04170, HMPREF9590_RS05880, HMPREF9590_RS03480, WP_002515543.1, 765092.3.1494_4.peg, HMPREF9590_RS09005, WP_002524712.1, HMPREF9590_RS03675, HMPREF9590_RS00715, WP_002519602.1, HMPREF9590_RS10605, HMPREF9590_RS10610, HMPREF9590_RS05160, HMPREF9590_RS05155, WP_002517003.1